A KEGG organism pathway
Organism: Klebsiella pneumoniae subsp. pneumoniae ATCC 43816 KPPR1 (Prokaryotes > Bacteria > Enterobacteria > Klebsiella)
Genes are placed on KEGG's reference pathway by orthology. The organism may not use every step.

[Reaction sequence 1]
1. L-Glutamine => Carbamoyl phosphate. 2 ATP + L-Glutamine + HCO3- + H2O <=> 2 ADP + Orthophosphate + L-Glutamate + Carbamoyl phosphate (R00575, EC 6.3.5.5). Catalysed by carbamoyl-phosphate synthase large subunit: carB (VK055_2533); carbamoyl-phosphate synthase small subunit: carA (VK055_2534).
2. Carbamoyl phosphate => N-Carbamoyl-L-aspartate. Carbamoyl phosphate + L-Aspartate <=> Orthophosphate + N-Carbamoyl-L-aspartate (R01397, EC 2.1.3.2). Catalysed by aspartate carbamoyltransferase catalytic subunit: pyrB (VK055_2807); aspartate carbamoyltransferase regulatory subunit: pyrI (VK055_2808).
3. N-Carbamoyl-L-aspartate <=> (S)-Dihydroorotate. (S)-Dihydroorotate + H2O <=> N-Carbamoyl-L-aspartate (R01993, EC 3.5.2.3). Catalysed by dihydroorotase: pyrC (VK055_1392), VK055_2826.
4. (S)-Dihydroorotate <=> Orotate. (S)-Dihydroorotate + Quinone <=> Orotate + Hydroquinone (R01868, EC 1.3.5.2). Catalysed by dihydroorotate dehydrogenase: pyrD (VK055_1513).
5. Orotate + 5-Phospho-alpha-D-ribose 1-diphosphate <=> Orotidine 5'-phosphate. Orotidine 5'-phosphate + Diphosphate <=> Orotate + 5-Phospho-alpha-D-ribose 1-diphosphate (R01870, EC 2.4.2.10). Catalysed by orotate phosphoribosyltransferase: pyrE (VK055_3486).
6. Orotidine 5'-phosphate => UMP. Orotidine 5'-phosphate <=> UMP + CO2 (R00965, EC 4.1.1.23). Catalysed by orotidine-5'-phosphate decarboxylase: pyrF (VK055_1174).

[Reaction sequence 2]
1. UDP => dUDP. dUDP + Thioredoxin disulfide + H2O <=> Thioredoxin + UDP (R02018, EC 1.17.4.1). Catalysed by ribonucleoside-diphosphate reductase alpha chain: VK055_4511, VK055_4873; ribonucleoside-diphosphate reductase beta chain: nrdF2 (VK055_4510), nrdB (VK055_4872).
2. dUDP <=> dUTP. ATP + dUDP <=> ADP + dUTP (R02331, EC 2.7.4.6). Catalysed by nucleoside-diphosphate kinase: ndk (VK055_4652).
3. dUTP => dUMP. dUTP + H2O <=> dUMP + Diphosphate (R02100, EC 3.6.1.23). Catalysed by dUTP diphosphatase: dut (VK055_3489).
4. dUMP => dTMP. dUMP + 5,10-Methylenetetrahydrofolate <=> Dihydrofolate + dTMP (R02101, EC 2.1.1.45). Catalysed by thymidylate synthase: thyA (VK055_4289).
5. dTMP => dTDP. ATP + dTMP <=> ADP + dTDP (R02094, EC 2.7.4.9). Catalysed by dTMP kinase: tmk (VK055_1369).
6. dTDP <=> dTTP. ATP + dTDP <=> ADP + dTTP (R02093, EC 2.7.4.6). Catalysed by nucleoside-diphosphate kinase: ndk.

[Reaction sequence 3]
1. UMP <=> UDP. ATP + UMP <=> ADP + UDP (R00158, EC 2.7.4.22). Catalysed by uridylate kinase: pyrH (VK055_2381).
2. UDP <=> UTP. ATP + UDP <=> ADP + UTP (R00156, EC 2.7.4.6). Catalysed by nucleoside-diphosphate kinase: ndk.
3. UTP => CTP. ATP + UTP + Ammonia <=> ADP + Orthophosphate + CTP (R00571, EC 6.3.4.2). Catalysed by CTP synthase: pyrG (VK055_4390). Alternatively: ATP + UTP + L-Glutamine + H2O <=> ADP + Orthophosphate + CTP + L-Glutamate (R00573, EC 6.3.4.2). Catalysed by CTP synthase: pyrG.
4. CTP <=> CDP. ATP + CDP <=> ADP + CTP (R00570, EC 2.7.4.6). Catalysed by nucleoside-diphosphate kinase: ndk.

[Reaction sequence 4]
1. Uracil => (Z)-3-Ureidoacrylate peracid. Uracil + Reduced FMN + Oxygen <=> (Z)-3-Ureidoacrylate peracid + FMN (R09936, EC 1.14.99.46). Catalysed by pyrimidine oxygenase: rutA (VK055_1439); flavin reductase: rutF (VK055_1444).
2. (Z)-3-Ureidoacrylate peracid => (Z)-3-Peroxyaminoacrylate. (Z)-3-Ureidoacrylate peracid + H2O <=> (Z)-3-Peroxyaminoacrylate + Carbamate (R09947, EC 3.5.1.110). Catalysed by ureidoacrylate peracid hydrolase: rutB (VK055_1440).
3. (Z)-3-Peroxyaminoacrylate <=> Aminoacrylate (R09982). Catalysed by aminoacrylate peracid reductase: rutC (VK055_1441).
4. Aminoacrylate => 3-Oxopropanoate. Aminoacrylate + H2O <=> 3-Oxopropanoate + Ammonia (R09983, EC 3.5.1.-). Catalysed by aminoacrylate hydrolase: rutD (VK055_1442).
5. 3-Oxopropanoate => 3-Hydroxypropanoate. 3-Hydroxypropanoate + NADP+ <=> 3-Oxopropanoate + NADPH + H+ (R09289, EC 1.1.1.-). Catalysed by 3-hydroxypropanoate dehydrogenase: VK055_1443; 3-hydroxy acid dehydrogenase / malonic semialdehyde reductase: VK055_0910.

[Reaction sequence 5]
1. ADP => dADP. dADP + Thioredoxin disulfide + H2O <=> Thioredoxin + ADP (R02017, EC 1.17.4.1). Catalysed by ribonucleoside-diphosphate reductase alpha chain: VK055_4511, VK055_4873; ribonucleoside-diphosphate reductase beta chain: nrdF2, nrdB.
2. dADP => dATP. ATP + dADP <=> ADP + dATP (R01137, EC 2.7.4.6). Catalysed by nucleoside-diphosphate kinase: ndk.
3. New starting compound: GDP => dGDP. dGDP + Thioredoxin disulfide + H2O <=> GDP + Thioredoxin (R02019, EC 1.17.4.1). Catalysed by ribonucleoside-diphosphate reductase alpha chain: VK055_4511, VK055_4873; ribonucleoside-diphosphate reductase beta chain: nrdF2, nrdB.
4. dGDP => dGTP. ATP + dGDP <=> ADP + dGTP (R01857, EC 2.7.4.6). Catalysed by nucleoside-diphosphate kinase: ndk.
5. New starting compound: CDP => dCDP. dCDP + Thioredoxin disulfide + H2O <=> Thioredoxin + CDP (R02024, EC 1.17.4.1). Catalysed by ribonucleoside-diphosphate reductase alpha chain: VK055_4511, VK055_4873; ribonucleoside-diphosphate reductase beta chain: nrdF2, nrdB.
6. dCDP <=> dCTP. ATP + dCDP <=> ADP + dCTP (R02326, EC 2.7.4.6). Catalysed by nucleoside-diphosphate kinase: ndk.
7. New starting compound: UDP => dUDP. Reaction R02018 (VK055_4511, VK055_4873, nrdF2, nrdB), as in step 1 of reaction sequence 2.
8. dUDP <=> dUTP. Reaction R02331 (ndk), as in step 2 of reaction sequence 2.

[Further reactions]
  3-Ureidopropionate => beta-Alanine. 3-Ureidopropionate + H2O <=> beta-Alanine + CO2 + Ammonia (R00905, EC 3.5.1.6). Catalysed by beta-ureidopropionase / N-carbamoyl-L-amino-acid hydrolase: VK055_1522, VK055_1969.
  (R)-3-Ureidoisobutyrate => (R)-3-Amino-2-methylpropanoate. (R)-3-Ureidoisobutyrate + H2O <=> (R)-3-Amino-2-methylpropanoate + CO2 + Ammonia (R04666, EC 3.5.1.6). Catalysed by beta-ureidopropionase / N-carbamoyl-L-amino-acid hydrolase: VK055_1522, VK055_1969.
  Uracil => UMP. UMP + Diphosphate <=> Uracil + 5-Phospho-alpha-D-ribose 1-diphosphate (R00966, EC 2.4.2.9). Catalysed by uracil phosphoribosyltransferase: upp (VK055_4689).
  UMP => Uridine. UMP + H2O <=> Uridine + Orthophosphate (R00963, EC 3.1.3.5, 3.1.3.-). Catalysed by 5'-nucleotidase: VK055_1835; 5'/3'-nucleotidase: VK055_0434, surE (VK055_4410); pyrimidine 5'-nucleotidase: VK055_2601; 5'-nucleotidase / UDP-sugar diphosphatase: VK055_2087.
  Uridine => UMP. ATP + Uridine <=> ADP + UMP (R00964, EC 2.7.1.48). Catalysed by uridine kinase: udk (VK055_5008).
  UMP => Uracil. UMP + H2O <=> Uracil + D-Ribose 5-phosphate (R12955, EC 3.2.2.10). Catalysed by pyrimidine/purine-5'-nucleotide nucleosidase: ygdH (VK055_4376).
  Uridine => UMP. UTP + Uridine <=> UDP + UMP (R00967). Catalysed by uridine kinase: udk.
  Uridine => UMP. GTP + Uridine <=> GDP + UMP (R00968, EC 2.7.1.48). Catalysed by uridine kinase: udk.
  Uridine => UMP. ITP + Uridine <=> IDP + UMP (R00970). Catalysed by uridine kinase: udk.
  Uridine => Uracil. Uridine + H2O <=> Uracil + D-Ribose (R01080, EC 3.2.2.3, 3.2.2.8). Catalysed by pyrimidine-specific ribonucleoside hydrolase: VK055_0569; non-specific riboncleoside hydrolase: VK055_2550.
  Uridine <=> Uracil. Uridine + Orthophosphate <=> Uracil + alpha-D-Ribose 1-phosphate (R01876, EC 2.4.2.2, 2.4.2.3). Catalysed by uridine phosphorylase: udp (VK055_3149); purine/pyrimidine-nucleoside phosphorylase: VK055_2221.
  Uridine => UMP. dGTP + Uridine <=> dGDP + UMP (R01880). Catalysed by uridine kinase: udk.
  Uridine => UMP. dTTP + Uridine <=> dTDP + UMP (R02097). Catalysed by uridine kinase: udk.
  Uridine => UMP. dCTP + Uridine <=> dCDP + UMP (R02327). Catalysed by uridine kinase: udk.
  Uridine => UMP. dUTP + Uridine <=> dUDP + UMP (R02332). Catalysed by uridine kinase: udk.
  dUMP => dUDP. ATP + dUMP <=> ADP + dUDP (R02098, EC 2.7.4.9). Catalysed by dTMP kinase: tmk.
  dUMP => Deoxyuridine. dUMP + H2O <=> Deoxyuridine + Orthophosphate (R02102, EC 3.1.3.5, 3.1.3.89, 3.1.3.-). Catalysed by 5'-nucleotidase: VK055_1835; 5'/3'-nucleotidase: VK055_0434, surE; 5'-deoxynucleotidase: yfbR (VK055_4833); pyrimidine 5'-nucleotidase: VK055_2601; 5'-nucleotidase / UDP-sugar diphosphatase: VK055_2087.
  Deoxyuridine => dUMP. ATP + Deoxyuridine <=> ADP + dUMP (R02099, EC 2.7.1.21). Catalysed by thymidine kinase: VK055_0253.
  Deoxyuridine <=> Uracil. Deoxyuridine + Orthophosphate <=> Uracil + 2-Deoxy-D-ribose 1-phosphate (R02484, EC 2.4.2.3, 2.4.2.4). Catalysed by uridine phosphorylase: udp; thymidine phosphorylase: deoA (VK055_2593).
  dTMP => Thymidine. dTMP + H2O <=> Thymidine + Orthophosphate (R01569, EC 3.1.3.5, 3.1.3.89, 3.1.3.-). Catalysed by 5'-nucleotidase: VK055_1835; 5'/3'-nucleotidase: VK055_0434, surE; 5'-deoxynucleotidase: yfbR; pyrimidine 5'-nucleotidase: VK055_2601; 5'-nucleotidase / UDP-sugar diphosphatase: VK055_2087.
  Thymidine => dTMP. ATP + Thymidine <=> ADP + dTMP (R01567, EC 2.7.1.21). Catalysed by thymidine kinase: VK055_0253.
  dTMP => Thymine. dTMP + H2O <=> Thymine + 2-Deoxy-D-ribose 1-phosphate (R12956, EC 3.2.2.10). Catalysed by pyrimidine/purine-5'-nucleotide nucleosidase: ygdH.
  Thymidine <=> Thymine + 2-Deoxy-D-ribose 1-phosphate. Thymidine + Orthophosphate <=> Thymine + 2-Deoxy-D-ribose 1-phosphate (R01570, EC 2.4.2.2, 2.4.2.4). Catalysed by thymidine phosphorylase: deoA; purine/pyrimidine-nucleoside phosphorylase: VK055_2221.
  dTTP => dTMP. dTTP + H2O <=> dTMP + Diphosphate (R11323, EC 3.6.1.9, 3.6.1.-). Catalysed by nucleoside triphosphate diphosphatase: mazG (VK055_4389); nucleoside triphosphate pyrophosphatase: maf2 (VK055_3821).
  Ureidoacrylate => Aminoacrylate + Carbamate. Ureidoacrylate + H2O <=> Aminoacrylate + Carbamate (R09980, EC 3.5.1.110). Catalysed by ureidoacrylate peracid hydrolase: rutB.
  UTP => UMP. UTP + H2O <=> UMP + Diphosphate (R00662, EC 3.6.1.9, 3.6.1.-). Catalysed by nucleoside triphosphate diphosphatase: mazG; nucleoside triphosphate pyrophosphatase: maf2; UTP pyrophosphatase: VK055_3954.
  UTP => dUTP. UTP + Formate <=> dUTP + CO2 + H2O (R11635, EC 1.1.98.6). Catalysed by ribonucleoside-triphosphate reductase (formate): nrdD (VK055_2818).
  CTP => CMP. CTP + H2O <=> CMP + Diphosphate (R00515, EC 3.6.1.65, 3.6.1.9, 3.6.1.-). Catalysed by nucleoside triphosphate diphosphatase: mazG; nucleoside triphosphate pyrophosphatase: maf2; (d)CTP diphosphatase: VK055_1247.
  CMP => Cytosine. CMP + H2O <=> Cytosine + D-Ribose 5-phosphate (R00510, EC 3.2.2.10). Catalysed by pyrimidine/purine-5'-nucleotide nucleosidase: ygdH.
  Cytosine => Uracil. Cytosine + H2O <=> Uracil + Ammonia (R00974, EC 3.5.4.1). Catalysed by cytosine/creatinine deaminase: VK055_0427, VK055_1902, VK055_3722.
  Cytosine <=> Cytidine. Cytidine + Orthophosphate <=> Cytosine + alpha-D-Ribose 1-phosphate (R02296, EC 2.4.2.2). Catalysed by purine/pyrimidine-nucleoside phosphorylase: VK055_2221.
  Cytidine => CMP. ATP + Cytidine <=> ADP + CMP (R00513, EC 2.7.1.48). Catalysed by uridine kinase: udk.
  CMP => Cytidine. CMP + H2O <=> Cytidine + Orthophosphate (R00511, EC 3.1.3.5, 3.1.3.-). Catalysed by 5'-nucleotidase: VK055_1835; 5'/3'-nucleotidase: VK055_0434, surE; pyrimidine 5'-nucleotidase: VK055_2601; 5'-nucleotidase / UDP-sugar diphosphatase: VK055_2087.
  Cytidine => CMP. UTP + Cytidine <=> UDP + CMP (R00516). Catalysed by uridine kinase: udk.
  CMP <=> CDP. ATP + CMP <=> ADP + CDP (R00512, EC 2.7.4.25). Catalysed by CMP/dCMP kinase: cmk (VK055_1547).
  dCTP => dCMP. dCTP + H2O <=> dCMP + Diphosphate (R01668, EC 3.6.1.65). Catalysed by (d)CTP diphosphatase: VK055_1247.
  dCMP => Deoxycytidine. dCMP + H2O <=> Deoxycytidine + Orthophosphate (R01664, EC 3.1.3.5, 3.1.3.89, 3.1.3.-). Catalysed by 5'-nucleotidase: VK055_1835; 5'/3'-nucleotidase: VK055_0434, surE; 5'-deoxynucleotidase: yfbR; pyrimidine 5'-nucleotidase: VK055_2601; 5'-nucleotidase / UDP-sugar diphosphatase: VK055_2087.
  dCMP <=> dCDP. ATP + dCMP <=> ADP + dCDP (R01665, EC 2.7.4.25). Catalysed by CMP/dCMP kinase: cmk.
  2'-Deoxy-5-hydroxymethylcytidine-5'-diphosphate => 2'-Deoxy-5-hydroxymethylcytidine-5'-triphosphate. 2'-Deoxy-5-hydroxymethylcytidine-5'-diphosphate + ATP <=> 2'-Deoxy-5-hydroxymethylcytidine-5'-triphosphate + ADP (R00139, EC 2.7.4.6). Catalysed by nucleoside-diphosphate kinase: ndk.
  Deoxycytidine => Deoxyuridine. Deoxycytidine + H2O <=> Deoxyuridine + Ammonia (R02485, EC 3.5.4.5). Catalysed by cytidine deaminase: cdd (VK055_4939).
  dCTP => dUTP. dCTP + H2O <=> dUTP + Ammonia (R02325, EC 3.5.4.13). Catalysed by dCTP deaminase: dcd (VK055_5009).
  Cytidine => CMP. GTP + Cytidine <=> GDP + CMP (R00517, EC 2.7.1.48). Catalysed by uridine kinase: udk.
  Cytidine => CMP. dATP + Cytidine <=> dADP + CMP (R01548). Catalysed by uridine kinase: udk.
  Cytidine => Uridine. Cytidine + H2O <=> Uridine + Ammonia (R01878, EC 3.5.4.5). Catalysed by cytidine deaminase: cdd.
  Cytidine => CMP. dGTP + Cytidine <=> dGDP + CMP (R02091). Catalysed by uridine kinase: udk.
  Cytidine => Cytosine. Cytidine + H2O <=> Cytosine + D-Ribose (R02137, EC 3.2.2.8). Catalysed by pyrimidine-specific ribonucleoside hydrolase: VK055_0569; non-specific riboncleoside hydrolase: VK055_2550.
  Cytidine => CMP. dCTP + Cytidine <=> dCDP + CMP (R02371). Catalysed by uridine kinase: udk.
  Cytidine => CMP. dUTP + Cytidine <=> dUDP + CMP (R02372). Catalysed by uridine kinase: udk.
  CTP => dCTP. CTP + Formate <=> dCTP + CO2 + H2O (R11636, EC 1.1.98.6). Catalysed by ribonucleoside-triphosphate reductase (formate): nrdD.
  5-Methylcytosine => Thymine. 5-Methylcytosine + H2O <=> Thymine + Ammonia (R01411, EC 3.5.4.1). Catalysed by cytosine/creatinine deaminase: VK055_0427, VK055_1902, VK055_3722.
  2',3'-Cyclic UMP => 3'-UMP. 2',3'-Cyclic UMP + H2O <=> 3'-UMP (R03538, EC 3.1.4.16). Catalysed by 2',3'-cyclic-nucleotide 2'-phosphodiesterase / 3'-nucleotidase: cpdB (VK055_2857).
  3'-UMP => Uridine. 3'-UMP + H2O <=> Uridine + Orthophosphate (R01877, EC 3.1.3.6). Catalysed by 2',3'-cyclic-nucleotide 2'-phosphodiesterase / 3'-nucleotidase: cpdB; 5'/3'-nucleotidase: VK055_0434, surE.
  2',3'-Cyclic CMP => 3'-CMP. 2',3'-Cyclic CMP + H2O <=> 3'-CMP (R03929, EC 3.1.4.16). Catalysed by 2',3'-cyclic-nucleotide 2'-phosphodiesterase / 3'-nucleotidase: cpdB.
  3'-CMP => Cytidine. 3'-CMP + H2O <=> Cytidine + Orthophosphate (R02370, EC 3.1.3.6). Catalysed by 2',3'-cyclic-nucleotide 2'-phosphodiesterase / 3'-nucleotidase: cpdB; 5'/3'-nucleotidase: VK055_0434, surE.

[Compounds on the reference map, across all species]
UDP; DNA; RNA; CMP; CTP; L-Glutamine; UTP; Urea; beta-Alanine; UMP; Uracil; CDP; 5-Phospho-alpha-D-ribose 1-diphosphate; Carbamoyl phosphate; Thymine; Thymidine; 3-Oxopropanoate; dCMP; Orotate; Uridine; (S)-Dihydroorotate; dTDP; dTMP; dUMP; Cytosine; Malonate; 5,6-Dihydrouracil; N-Carbamoyl-L-aspartate; dCTP; dTTP; dUTP; Cytidine; Deoxyuridine; 2-Deoxy-D-ribose 1-phosphate; dCDP; Barbiturate; Deoxycytidine; 3',5'-Cyclic CMP; 3-Hydroxypropanoate; Orotidine 5'-phosphate; Pseudouridine 5'-phosphate; (R)-3-Amino-2-methylpropanoate; dUDP; 3'-UMP; Carbamate; Pseudouridine; Methylmalonate; 2',3'-Cyclic CMP; 2',3'-Cyclic UMP; 5-Methylcytosine; 3-Ureidopropionate; 5-Hydroxymethyldeoxycytidylate; 5-Methylbarbiturate; 3'-CMP; P1,P4-Bis(5'-uridyl) tetraphosphate; 2'-Deoxy-5-hydroxymethylcytidine-5'-diphosphate; 2'-Deoxy-5-hydroxymethylcytidine-5'-triphosphate; 3-Oxo-3-ureidopropanoate; (Z)-3-Ureidoacrylate peracid; (Z)-3-Peroxyaminoacrylate; Aminoacrylate; Ureidoacrylate; 3-Oxo-3-ureidoisobutyrate; (R)-5,6-Dihydrothymine; (R)-3-Ureidoisobutyrate; 3',5'-Cyclic UMP

This pathway is Pyrimidine metabolism - Klebsiella pneumoniae subsp. pneumoniae ATCC 43816 KPPR1.
KEGG pathway kpt00240
Class: Metabolism > Nucleotide metabolism

[Modules complete in this genome]
  De novo pyrimidine biosynthesis, glutamine (+ PRPP) => UMP (M00051)
  Pyrimidine ribonucleotide biosynthesis, UMP => UDP/UTP,CDP/CTP (M00052)
  Deoxyribonucleotide biosynthesis, ADP/GDP/CDP/UDP => dATP/dGTP/dCTP/dUTP (M00053)
  Pyrimidine deoxyribonucleotide biosynthesis, UDP => dTTP (M00938)
  Pyrimidine degradation, uracil => 3-hydroxypropanoate (M00939)

[Related pathways]
  Pentose phosphate pathway; Arginine biosynthesis; Alanine, aspartate and glutamate metabolism; Valine, leucine and isoleucine degradation; beta-Alanine metabolism
